Fructose and mannose metabolism in Staphylococcus aureus M0404
Subsystem of AGORA2 Staphylococcus aureus M0404, a genome-scale metabolic model of Staphylococcus aureus M0404, version 2.01. It holds 6 reactions and 6 genes.

reaction | equation | compartment | EC | gene rule | PMID
D-Fructose 1-Phosphate D-Glyceraldehyde-3-Phosphate-Lyase | D-Fructose 1-phosphate ⇌ Dihydroxyacetone phosphate + D-Glyceraldehyde | cytosol | 4.1.2.13 | B962_RS13505 | -
Hexokinase (D-Mannose:ATP) | ATP + D-Mannose → ADP + H+ + D-Mannose 6-phosphate | cytosol | 2.7.1.1, 2.7.1.7 | - | -
Mannose-6-Phosphate Isomerase | D-Mannose 6-phosphate ⇌ D-Fructose 6-phosphate | cytosol | 5.3.1.8 | B962_RS16035 or B962_RS13595 | -
mannitol-1-phosphate 5-dehydrogenase | D-Mannitol 1-phosphate + NAD+ ⇌ D-Fructose 6-phosphate + H+ + NADH | cytosol | 1.1.1.17 | B962_RS13650 | -
Phosphomannomutase | D-Mannose 1-phosphate ⇌ D-Mannose 6-phosphate | cytosol | 5.4.2.8 | B962_RS15290 | -
Hexokinase (D-Fructose:ATP) | ATP + D-Fructose → ADP + D-Fructose 6-phosphate + H+ | cytosol | 2.7.1.1, 2.7.1.4 | B962_RS13070 | -